Streptomyces coelicolor A3(2) (jmcamza/biotech-strains-gems): Amino Acid Metabolism
Organism: Streptomyces coelicolor
4 reactions and 6 genes.
The model file names no subsystems; reactions are grouped by the subsystem or pathway that their identifiers have in BiGG, VMH, KEGG or MetaCyc, so a group may be only a fragment of its pathway.

1. L-alanine dehydrogenase (ALAD_L), EC 1.4.1.1
   L-Alanine + H2O + NAD+ → H+ + NADH + Ammonium + Pyruvate  (cytosol)
   Genes: NP_626044.1

2. Pyridoxal-5-phosphate synthase (PLPS)
   Glyceraldehyde 3-phosphate + L-Glutamine + Alpha-D-Ribose 5-phosphate → L-Glutamate + H+ + 3 H2O + Phosphate + Pyridoxal 5'-phosphate  (cytosol)
   Genes: NP_625801.1 and NP_625802.1

3. Ornithine transacetylase (ORNTAC), EC 2.3.1.35
   N2-Acetyl-L-ornithine + L-Glutamate ⇌ N-Acetyl-L-glutamate + Ornithine  (cytosol)
   Genes: NP_629036.1 or NP_733539.1

4. PUTA3, EC 1.2.1.88
   L-Glutamate 5-semialdehyde + H2O + NAD+ → L-Glutamate + 2 H+ + NADH  (cytosol)
   Genes: NP_630666.1